Vitamin B12 metabolism in Mycobacterium abscessus 6G 0125 R
Subsystem of AGORA2 Mycobacterium abscessus 6G 0125 R, a genome-scale metabolic model of Mycobacterium abscessus 6G 0125 R, version 2.01. It holds 32 reactions and 25 genes.
Reactions are grouped by the subsystem they have in other AGORA2 strains.

- ATP + Cobinamide + H+ <-> Adenosyl cobinamide + triphosphate(5-) in the cytoplasm. Cobinamide adenyltransferase (EC 2.5.1.17), encoded by HJ83_RS13875.
- Adenosyl cobinamide + ATP -> Adenosyl cobinamide phosphate + ADP + H+ in the cytoplasm. Adenosyl cobinamide kinase (EC 2.7.1.156), encoded by HJ83_RS19760.
- Adenosyl cobinamide phosphate + GTP + H+ -> Adenosine-GDP-cobinamide + Diphosphate in the cytoplasm. Adenosyl cobinamide phosphate guanyltransferase (EC 2.7.1.156), encoded by 1001740.3.1007_35.peg.
- Adenosine-GDP-cobinamide + N1-(alpha-D-ribosyl)-5,6-dimethylbenzimidazole -> Adenosylcobalamin + GMP + H+ in the cytoplasm. Adenosylcobalamin 5-phosphate synthase (EC 3.1.3.73), encoded by 1001740.3.1005_37.peg.
- Adenosyl cobinamide + GTP -> Adenosyl cobinamide phosphate + GDP + H+ in the cytoplasm. Adenosyl cobinamide kinase (GTP) (EC 2.7.1.156), encoded by HJ83_RS19760.
- S-Adenosyl-L-methionine + cobalt-precorrin 3 -> S-Adenosyl-L-homocysteine + cobalt-precorrin 4 in the cytoplasm. precorrin-3B C17-methyltransferase (EC 2.1.1.131), encoded by 1001740.3.1254_9.peg.
- S-Adenosyl-L-methionine + Precorrin 1 <-> S-Adenosyl-L-homocysteine + dihydrosirohydrochlorin in the cytoplasm. S adenosyl L methionine precorrin 1 C methyltransferase, encoded by HJ83_RS13945 or HJ83_RS09730.
- S-Adenosyl-L-methionine + Uroporphyrinogen III <-> S-Adenosyl-L-homocysteine + H+ + Precorrin 1 in the cytoplasm. S adenosyl L methionine uroporphyrinogen III C methyltransferase, encoded by HJ83_RS09730 or HJ83_RS13945.
- S-Adenosyl-L-methionine + dihydrosirohydrochlorin -> S-Adenosyl-L-homocysteine + H+ + Precorrin 3 A in the cytoplasm. precorrin-2 C20-methyltransferase (EC 2.1.1.130), encoded by 1001740.3.1254_9.peg.
- H+ + 0.5 O2 + Precorrin 3 A -> Precorrin 3B in the cytoplasm. Cobalamin biosynthesis protein CobG (EC 1.14.13.83), encoded by 1001740.3.1256_40.peg.
- S-Adenosyl-L-methionine + Precorrin 3B -> S-Adenosyl-L-homocysteine + 3 H+ + Precorrin 4 in the cytoplasm. precorrin-3B C17-methyltransferase (EC 2.1.1.131), encoded by 1001740.3.1254_9.peg.
- S-Adenosyl-L-methionine + Precorrin 4 -> S-Adenosyl-L-homocysteine + H+ + Precorrin 5 in the cytoplasm. precorrin-4 C11-methyltransferase (EC 2.1.1.133), encoded by 1001740.3.1252.peg.
- S-Adenosyl-L-methionine + H2O + Precorrin 5 -> Acetate + S-Adenosyl-L-homocysteine + H+ + Precorrin 6A in the cytoplasm. Precorrin 5 <=> Precorrin 6X (EC 2.1.1.152), encoded by 1001740.3.13.peg.
- H+ + NADPH + Precorrin 6A -> NADP+ + Precorrin 6B in the cytoplasm. precorrin-6A reductase (EC 1.3.1.54), encoded by 1001740.3.1253_15.peg.
- 2 S-Adenosyl-L-methionine + Precorrin 6B -> 2 S-Adenosyl-L-homocysteine + CO2 + 2 H+ + Precorrin 8 in the cytoplasm. precorrin-6Y C5,15-methyltransferase (decarboxylating) (EC 2.1.1.132), encoded by 1001740.3.1251_21_17.peg.
- H+ + Precorrin 8 -> Hydrogenobyrinate in the cytoplasm. precorrin-8X methylmutase (EC 5.4.1.2), encoded by 1001740.3.1255_25.peg.
- 2 ATP + 2 L-glutamine + H2O + Hydrogenobyrinate -> 2 ADP + 2 L-glutamate + H+ + Hydrogenobyrinate a,c diamide + Diphosphate in the cytoplasm. Hydrogenobyrinate  <=> Hydrogenobyrinate a,c diamide (EC 6.3.5.9, 6.3.5.11), encoded by 1001740.3.2228_27.peg.
- ATP + Co2+ + H2O + Hydrogenobyrinate a,c diamide -> ADP + Cob(II)yrinate a,c diamide + 3 H+ + phosphate in the cytoplasm. cobaltochelatase (EC 6.6.1.2), encoded by 1001740.3.2230_48_47.peg or 1001740.3.2230_48_47.peg.
- 2 Cob(II)yrinate a,c diamide + NADH -> 2 Cob(I)yrinate a,c diamide + H+ + NAD+ in the cytoplasm. cob(II)yrinic acid a,c-diamide reductase (EC 1.16.8.1), encoded by HJ83_RS12910.
- ATP + Cob(I)yrinate a,c diamide + H+ -> Adenosyl cobyrinate diamide + triphosphate(5-) in the cytoplasm. cob(I)yrinic acid a,c-diamide adenosyltransferase (EC 2.5.1.17), encoded by 1001740.3.2229_29.peg or 1001740.3.511_31.peg.
- Adenosyl cobyrinate diamide + 4 ATP + 4 L-glutamine + 4 H2O -> adenosyl-cobyric acid + 4 ADP + 4 L-glutamate + 4 H+ + 4 phosphate in the cytoplasm. adenosylcobyric acid synthase (glutamine-hydrolysing) (EC 6.3.5.10), encoded by 1001740.3.2236.peg.
- adenosyl-cobyric acid + D-1-Aminopropan-2-ol O-phosphate + ATP -> Adenosyl cobinamide phosphate + ADP + H+ + phosphate in the cytoplasm. adenosylcobinamide-phosphate synthase (EC 6.3.1.10), encoded by 1001740.3.951_33.peg.
- dihydrosirohydrochlorin + NAD+ -> H+ + NADH + sirohydrochlorin in the cytoplasm. sirohydrochlorin dehydrogenase (NAD) (EC 1.3.1.76, 2.1.1.107), encoded by 1001740.3.2215_1_2.peg or 1001740.3.2215_1_2.peg or 1001740.3.3083_2.peg.
- Co2+ + sirohydrochlorin -> cobalt-precorrin 2 + H+ in the cytoplasm. sirohydrochlorin cobaltochelatase, irreversible (EC 4.99.1.3), encoded by 1001740.3.718_4.peg.
- Fe2+ + sirohydrochlorin -> 3 H+ + Siroheme in the cytoplasm. sirohydrochlorin ferrochelatase (EC 2.1.1.107, 1.3.1.76, 4.99.1.4), encoded by HJ83_RS21100.
- cobalt-precorrin 6 + H+ + NADPH -> cobalt-dihydro-precorrin 6 + NADP+ in the cytoplasm. precorrin-6A reductase (EC 1.3.1.54), encoded by 1001740.3.1253_15.peg.
- 2 S-Adenosyl-L-methionine + cobalt-dihydro-precorrin 6 -> 2 S-Adenosyl-L-homocysteine + CO2 + cobalt-precorrin 8 + H+ in the cytoplasm. precorrin-6Y C5,15-methyltransferase (decarboxylating) (EC 2.1.1.132), encoded by 1001740.3.1251_21_17.peg.
- cobalt-precorrin 8 <-> Cobyrinate in the cytoplasm. precorrin-8X methylmutase (EC 5.4.1.2), encoded by 1001740.3.1255_25.peg.
- 2 ATP + Cobyrinate + 2 L-glutamine + H2O -> 2 ADP + Cob(II)yrinate a,c diamide + 2 L-glutamate + H+ + Diphosphate in the cytoplasm. Cob(II)yrinate a,c-diamide synthase (glutamine-hydrolysing) (EC 6.3.1.-), encoded by 1001740.3.2228_27.peg.
- 2 S-Adenosyl-L-methionine + Coproporphyrinogen III -> 2 CO2 + 2 5-Deoxyadenosine + 2 L-methionine + Protoporphyrinogen IX in the cytoplasm. Oxygen Independent coproporphyrinogen-III oxidase (EC 1.3.99.22), no gene assigned.
- N1-(5-Phospho-alpha-D-ribosyl)-5,6-dimethylbenzimidazole + H2O -> phosphate + N1-(alpha-D-ribosyl)-5,6-dimethylbenzimidazole in the cytoplasm. alpha-ribazole 5-phosphate phosphatase (EC 3.1.3.-), no gene assigned.
- H+ + L-Threonine O-3-phosphate -> D-1-Aminopropan-2-ol O-phosphate + CO2 in the cytoplasm. threonine-phosphate decarboxylase (EC 4.1.1.81), encoded by 1001740.3.955.peg.

Genes: 1001740.3.1007_35.peg, 1001740.3.951_33.peg, 1001740.3.2236.peg, HJ83_RS19760, 1001740.3.1005_37.peg, HJ83_RS13875, 1001740.3.2230_48_47.peg, 1001740.3.1254_9.peg, 1001740.3.1251_21_17.peg, 1001740.3.1253_15.peg, 1001740.3.1255_25.peg, 1001740.3.2229_29.peg, 1001740.3.511_31.peg, HJ83_RS12910, 1001740.3.2228_27.peg, HJ83_RS13945, HJ83_RS09730, 1001740.3.1252.peg, 1001740.3.1256_40.peg, 1001740.3.13.peg, 1001740.3.718_4.peg, 1001740.3.2215_1_2.peg, 1001740.3.3083_2.peg, HJ83_RS21100, 1001740.3.955.peg